Purine synthesis in Micrococcus luteus SK58
Subsystem of AGORA2 Micrococcus luteus SK58, a genome-scale metabolic model of Micrococcus luteus SK58, version 2.01. It holds 11 reactions and 12 genes.
Reactions are grouped by the subsystem they have in other AGORA2 strains.

1. adenylsuccinate lyase, EC 4.3.2.2
   N6-(1,2-Dicarboxyethyl)-AMP <-> AMP + Fumarate  (cytoplasm)
   Genes: HMPREF0569_RS01460
   Rhea 16856; KEGG R01083; MetaNetX MNXR95493

2. adenylosuccinate lyase, EC 4.3.2.2
   (S)-2-[5-Amino-1-(5-phospho-D-ribosyl)imidazole-4-carboxamido]succinate <-> 5-Amino-1-(5-Phospho-D-ribosyl)imidazole-4-carboxamide + Fumarate  (cytoplasm)
   Genes: HMPREF0569_RS01460
   MetaNetX MNXR95494

3. Phosphoribosylaminoimidazolecarboxamide Formyltransferase, EC 2.1.2.3
   10-Formyltetrahydrofolate + 5-Amino-1-(5-Phospho-D-ribosyl)imidazole-4-carboxamide <-> 5-Formamido-1-(5-phospho-D-ribosyl)imidazole-4-carboxamide + 5,6,7,8-Tetrahydrofolate  (cytoplasm)
   Genes: 596312.3.43_12.peg
   Rhea 22195; KEGG R04560; MetaNetX MNXR95639

4. IMP Cyclohydrolase, EC 2.1.2.3, 3.5.4.10
   H2O + IMP <-> 5-Formamido-1-(5-phospho-D-ribosyl)imidazole-4-carboxamide  (cytoplasm)
   Genes: 596312.3.43_12.peg
   Rhea 18448; KEGG R01127; MetaNetX MNXR100783

5. Glutamine Phosphoribosyldiphosphate Amidotransferase, EC 2.4.2.14
   L-glutamine + H2O + 5-Phospho-alpha-D-ribose 1-diphosphate -> L-glutamate + Diphosphate + 5-Phospho-beta-D-ribosylamine  (cytoplasm)
   Genes: 596312.3.151.peg
   Rhea 14908; KEGG R01072; MetaNetX MNXR100287

6. phosphoribosylglycinamide synthetase, EC 6.3.4.13
   ATP + Glycine + 5-Phospho-beta-D-ribosylamine -> ADP + N1-(5-Phospho-D-ribosyl)glycinamide + H+ + phosphate  (cytoplasm)
   Genes: 596312.3.163.peg
   MetaNetX MNXR69784

7. phosphoribosylglycinamide formyltransferase, irreversible, EC 2.1.2.2
   10-Formyltetrahydrofolate + N1-(5-Phospho-D-ribosyl)glycinamide -> N2-Formyl-N1-(5-phospho-D-ribosyl)glycinamide + H+ + 5,6,7,8-Tetrahydrofolate  (cytoplasm)
   Genes: 596312.3.45_3.peg
   MetaNetX MNXR2551

8. Phosphoribosylformylglycinamidine Synthase, EC 6.3.5.3
   ATP + N2-Formyl-N1-(5-phospho-D-ribosyl)glycinamide + L-glutamine + H2O -> ADP + 2-(Formamido)-N1-(5-phospho-D-ribosyl)acetamidine + L-glutamate + H+ + phosphate  (cytoplasm)
   Genes: 596312.3.1386_5.peg or 596312.3.1387_6.peg or 596312.3.1388_7.peg
   MetaNetX MNXR103165

9. phosphoribosylaminoimidazole synthase, EC 6.3.3.1
   ATP + 2-(Formamido)-N1-(5-phospho-D-ribosyl)acetamidine -> ADP + 5-amino-1-(5-phospho-D-ribosyl)imidazole + 2 H+ + phosphate  (cytoplasm)
   Genes: 596312.3.150_8.peg
   MetaNetX MNXR103157

10. Phosphoribosylaminoimidazole carboxylase, EC 4.1.1.21
   5-amino-1-(5-phospho-D-ribosyl)imidazole + ATP + Bicarbonate -> 5-amino-1-(5-phospho-D-ribosyl)imidazole-4-carboxylate + ADP + H+ + phosphate  (cytoplasm)
   Genes: 596312.3.387_9.peg or 596312.3.388_22.peg
   MetaNetX MNXR79878

11. phosphoribosylaminoimidazolesuccinocarboxamide synthase, EC 6.3.2.6
   5-amino-1-(5-phospho-D-ribosyl)imidazole-4-carboxylate + L-aspartate + ATP -> (S)-2-[5-Amino-1-(5-phospho-D-ribosyl)imidazole-4-carboxamido]succinate + ADP + H+ + phosphate  (cytoplasm)
   Genes: 596312.3.164_10.peg
   MetaNetX MNXR103158

Genes: HMPREF0569_RS01460, 596312.3.43_12.peg, 596312.3.387_9.peg, 596312.3.388_22.peg, 596312.3.45_3.peg, 596312.3.151.peg, 596312.3.163.peg, 596312.3.150_8.peg, 596312.3.164_10.peg, 596312.3.1386_5.peg, 596312.3.1387_6.peg, 596312.3.1388_7.peg